C_acetobutylicum (DriesClose/Validation-PaRMMoSaHN): L-tyrosine degradation III
Organism: an organism or community that the file does not name
22 reactions and 13 genes.

1. L-Tryptophan:2-oxoglutarate aminotransferase, EC 2.6.1.1, 2.6.1.57, 2.6.1.27
   2-Oxoglutarate + L-Tryptophan ⇌ L-Glutamate + Indolepyruvate  (cytosol)
   Genes: BCPNCO_02110 or BCPNCO_05295 or BCPNCO_08855 or BCPNCO_09390 or BCPNCO_12185

2. L-Phenylalanine:2-oxoglutarate aminotransferase, EC 2.6.1.1, 2.6.1.57, 2.6.1.27
   2-Oxoglutarate + L-Phenylalanine ⇌ L-Glutamate + Phenylpyruvate  (cytosol)
   Genes: BCPNCO_02110 or BCPNCO_05295 or BCPNCO_08855 or BCPNCO_09390 or BCPNCO_12185

3. 5-Hydroxy-L-tryptophan:2-oxoglutarate aminotransferase, EC 2.6.1.1, 2.6.1.57, 2.6.1.27
   2-Oxoglutarate + 5-Hydroxy-L-tryptophan ⇌ L-Glutamate + 5-Hydroxyindolepyruvate  (cytosol)
   Genes: BCPNCO_02110 or BCPNCO_05295 or BCPNCO_08855 or BCPNCO_09390 or BCPNCO_12185

4. L-phenylalanine:pyruvate aminotransferase, EC 2.6.1.58
   Pyruvate + L-Phenylalanine ⇌ L-Alanine + Phenylpyruvate  (cytosol)

5. L-tyrosine:pyruvate aminotransferase, EC 2.6.1.58
   Pyruvate + L-Tyrosine ⇌ L-Alanine + p-hydroxyphenylpyruvate  (cytosol)

6. Ethanol:NAD+ oxidoreductase, EC 1.1.1.1
   NAD + Ethanol ⇌ H+ + NADH + Acetaldehyde  (cytosol)
   Genes: BCPNCO_17245 or BCPNCO_19285 or BCPNCO_19935

7. Glycerol:NAD+ oxidoreductase, EC 1.1.1.1
   NAD + Glycerol ⇌ H+ + NADH + D-Glyceraldehyde  (cytosol)
   Genes: BCPNCO_10105 or BCPNCO_17245 or BCPNCO_19285 or BCPNCO_19935

8. Retinol:NAD+ oxidoreductase, EC 1.1.1.1
   NAD + Retinol ⇌ H+ + NADH + Retinal  (cytosol)
   Genes: BCPNCO_17050 or BCPNCO_17245 or BCPNCO_19285 or BCPNCO_19935

9. Propane-1,3-diol:NAD+ 1-oxidoreductase, EC 1.1.1.1
   H+ + NADH + Propanal ⇌ NAD + Optal  (cytosol)
   Genes: BCPNCO_16855 or BCPNCO_16860 or BCPNCO_17245 or BCPNCO_19285 or BCPNCO_19415 or BCPNCO_19935

10. Phenylethylalcohol:NAD+ oxidoreductase, EC 1.1.1.1
   NAD + 2-phenylethanol ⇌ H+ + NADH + alpha-Tolualdehyde  (cytosol)
   Genes: BCPNCO_17245 or BCPNCO_19285 or BCPNCO_19935

11. 4-Hydroxyphenylethanol:NAD+ oxidoreductase, EC 1.1.1.1
   NAD + Tyrosol ⇌ H+ + NADH + 4-Hydroxyphenylacetaldehyde  (cytosol)
   Genes: BCPNCO_17245 or BCPNCO_19285 or BCPNCO_19935

12. rxn03282, EC 1.1.1.1
   NAD + 5beta-Cholestane-3alpha,7alpha,26-triol ⇌ H+ + NADH + 3alpha,7alpha-Dihydroxy-5beta-cholestan-26-al  (cytosol)
   Genes: BCPNCO_17245 or BCPNCO_19285 or BCPNCO_19935

13. 3,4-Dihydroxyphenylethyleneglycol:NAD+ oxidoreductase, EC 1.1.1.1
   NAD + 3,4-Dihydroxyphenylethyleneglycol ⇌ H+ + NADH + 3,4-Dihydroxymandelaldehyde  (cytosol)
   Genes: BCPNCO_17245 or BCPNCO_19285 or BCPNCO_19935

14. 3-Methylbutanol:NAD(P) oxidoreductase, EC 1.1.1.1
   NAD + Isoamyl alcohol ⇌ H+ + NADH + 3-Methylbutanal  (cytosol)
   Genes: BCPNCO_17245 or BCPNCO_19285 or BCPNCO_19935

15. 1-hydroxymethylnaphthalene:NAD+ oxidoreductase, EC 1.1.1.1
   NAD + 1-Naphthalenemethanol ⇌ H+ + NADH + 1-Naphthaldehyde  (cytosol)
   Genes: BCPNCO_17245 or BCPNCO_19285 or BCPNCO_19935

16. (2-naphthyl)methanol:NAD+ oxidoreductase, EC 1.1.1.1
   NAD + (2-Naphthyl)methanol ⇌ H+ + NADH + 2-Naphthaldehyde  (cytosol)
   Genes: BCPNCO_17245 or BCPNCO_19285 or BCPNCO_19935

17. Trichloroethanol:NAD+ oxidoreductase, EC 1.1.1.1
   H+ + NADH + Chloral hydrate → H2O + NAD + Trichloroethanol  (cytosol)
   Genes: BCPNCO_17245 or BCPNCO_19285 or BCPNCO_19935

18. alcophosphamide:NAD+ oxidoreductase, EC 1.1.1.1
   H+ + NADH + Aldophosphamide ⇌ NAD + Alcophosphamide  (cytosol)
   Genes: BCPNCO_17245 or BCPNCO_19285 or BCPNCO_19935

19. 2-phenyl-1,3-propanediol monocarbamate:NAD+ oxidoreductase, EC 1.1.1.1
   NAD + 2-Phenyl-1,3-propanediol monocarbamate ⇌ H+ + NADH + 3-Carbamoyl-2-phenylpropionaldehyde  (cytosol)
   Genes: BCPNCO_17245 or BCPNCO_19285 or BCPNCO_19935

20. 4-hydroxy-5-phenyltetrahydro-1,3-oxazin-2-one:NAD+ oxidoreductase, EC 1.1.1.1
   NAD + 4-Hydroxy-5-phenyltetrahydro-1,3-oxazin-2-one ⇌ H+ + NADH + 5-Phenyl-1,3-oxazinane-2,4-dione  (cytosol)
   Genes: BCPNCO_17245 or BCPNCO_19285 or BCPNCO_19935

21. trans-3-Chloro-2-propene-1-ol:NAD+ oxidoreductase, EC 1.1.1.1
   NAD + trans-3-Chloro-2-propene-1-ol ⇌ H+ + NADH + 3-Chloroallyl aldehyde  (cytosol)
   Genes: BCPNCO_17245 or BCPNCO_19285 or BCPNCO_19935

22. cis-3-Chloro-2-propene-1-ol:NAD+ oxidoreductase, EC 1.1.1.1
   NAD + cis-3-Chloro-2-propene-1-ol ⇌ H+ + NADH + cis-3-Chloroallyl aldehyde  (cytosol)
   Genes: BCPNCO_17245 or BCPNCO_19285 or BCPNCO_19935